A KEGG organism pathway
Organism: Bradyrhizobium sp. ORS 285 (Prokaryotes > Bacteria > Alphaproteobacteria > Bradyrhizobium)
Genes are placed on KEGG's reference pathway by orthology. The organism may not use every step.

Reaction sequence 1
1. L-Aspartate => 4-Phospho-L-aspartate. ATP + L-Aspartate <=> ADP + 4-Phospho-L-aspartate (R00480, EC 2.7.2.4). Catalysed by aspartate kinase: lysC (BRAD285_0041).
2. 4-Phospho-L-aspartate => L-Aspartate 4-semialdehyde. L-Aspartate 4-semialdehyde + Orthophosphate + NADP+ <=> 4-Phospho-L-aspartate + NADPH + H+ (R02291, EC 1.2.1.11). Catalysed by aspartate-semialdehyde dehydrogenase: asd (BRAD285_7268), asd (BRAD285_3393).
3. L-Aspartate 4-semialdehyde <=> L-Homoserine. L-Homoserine + NAD+ <=> L-Aspartate 4-semialdehyde + NADH + H+ (R01773, EC 1.1.1.3). Catalysed by homoserine dehydrogenase: hom (BRAD285_3753). Alternatively: L-Homoserine + NADP+ <=> L-Aspartate 4-semialdehyde + NADPH + H+ (R01775, EC 1.1.1.3). Catalysed by homoserine dehydrogenase: hom.
4. L-Homoserine => O-Phospho-L-homoserine. ATP + L-Homoserine <=> ADP + O-Phospho-L-homoserine (R01771, EC 2.7.1.39). Catalysed by homoserine kinase type II: thrB (BRAD285_6640).
5. O-Phospho-L-homoserine => L-Threonine. O-Phospho-L-homoserine + H2O <=> L-Threonine + Orthophosphate (R01466, EC 4.2.3.1). Catalysed by threonine synthase: BRAD285_3296, thrC (BRAD285_6761).

Reaction sequence 2
1. 3-Phospho-D-glycerate <=> 3-Phosphonooxypyruvate. 3-Phospho-D-glycerate + NAD+ <=> 3-Phosphonooxypyruvate + NADH + H+ (R01513, EC 1.1.1.95). Catalysed by D-3-phosphoglycerate dehydrogenase / 2-oxoglutarate reductase: BRAD285_3511, serA (BRAD285_5913), BRAD285_3565, serA (BRAD285_5536), BRAD285_2314, BRAD285_4814, BRAD285_2449.
2. 3-Phosphonooxypyruvate <=> O-Phospho-L-serine. O-Phospho-L-serine + 2-Oxoglutarate <=> 3-Phosphonooxypyruvate + L-Glutamate (R04173, EC 2.6.1.52). Catalysed by phosphoserine aminotransferase: serC (BRAD285_5914).
3. O-Phospho-L-serine => L-Serine. O-Phospho-L-serine + H2O <=> L-Serine + Orthophosphate (R00582, EC 3.1.3.3). Catalysed by phosphoserine phosphatase: serB (BRAD285_1642).

Reaction sequence 3
1. Glycine + Lipoylprotein <=> [Protein]-S8-aminomethyldihydrolipoyllysine + CO2 (R03425, EC 1.4.4.2). Catalysed by glycine cleavage system P protein (glycine dehydrogenase): gcvP (BRAD285_2261).
2. [Protein]-S8-aminomethyldihydrolipoyllysine + Tetrahydrofolate <=> Dihydrolipoylprotein + 5,10-Methylenetetrahydrofolate + Ammonia (R04125, EC 2.1.2.10). Catalysed by glycine cleavage system T protein (aminomethyltransferase): gcvT (BRAD285_2263).
3. Dihydrolipoylprotein => Lipoylprotein. Dihydrolipoylprotein + NAD+ <=> Lipoylprotein + NADH + H+ (R03815, EC 1.8.1.4). Catalysed by dihydrolipoyl dehydrogenase: lpD (BRAD285_3295), lpd (BRAD285_7233).
4. From the substrate of step 2: Glycine + Tetrahydrofolate => Ammonia + 5,10-Methylenetetrahydrofolate. Glycine + Tetrahydrofolate + NAD+ <=> 5,10-Methylenetetrahydrofolate + Ammonia + CO2 + NADH + H+ (R01221, EC 1.4.1.27). Catalysed by glycine cleavage system P protein (glycine dehydrogenase): gcvP; dihydrolipoyl dehydrogenase: lpD, lpd; glycine cleavage system T protein (aminomethyltransferase): gcvT; glycine cleavage system H protein: gcvH (BRAD285_2262).

Reaction sequence 4 (genes listed for only part of it)
1. Betaine => N,N-Dimethylglycine. Reaction R13016. No gene is listed for this step.
2. N,N-Dimethylglycine => Sarcosine. Reaction R01564 or R01565 or R13028. No gene is listed for this step.
3. Sarcosine => Glycine. Sarcosine + H2O + Oxygen <=> Glycine + Formaldehyde + Hydrogen peroxide (R00610, EC 1.5.3.1). Catalysed by sarcosine oxidase: BRAD285_5087.
4. Glycine <=> L-Serine. 5,10-Methylenetetrahydrofolate + Glycine + H2O <=> Tetrahydrofolate + L-Serine (R00945, EC 2.1.2.1). Catalysed by glycine hydroxymethyltransferase: glyA (BRAD285_4187).
5. L-Serine => Pyruvate. L-Serine <=> Pyruvate + Ammonia (R00220, EC 4.3.1.19). Catalysed by threonine dehydratase: BRAD285_1645, BRAD285_3765, tdcB (BRAD285_2147).

Further reactions
* L-Threonine <=> Glycine. L-Threonine <=> Glycine + Acetaldehyde (R00751, EC 4.1.2.48). Catalysed by threonine aldolase: ltaA (BRAD285_4534).
* Aminoacetone => Methylglyoxal. Aminoacetone + H2O + Oxygen <=> Methylglyoxal + Ammonia + Hydrogen peroxide (R02529, EC 1.4.3.21, 1.4.3.4). Catalysed by monoamine oxidase: BRAD285_7552, BRAD285_5445; primary-amine oxidase: BRAD285_6436.
* Glycine <=> Glyoxylate. Glycine + 2-Oxoglutarate <=> Glyoxylate + L-Glutamate (R00372, EC 2.6.1.44). Catalysed by alanine-glyoxylate transaminase / serine-glyoxylate transaminase / serine-pyruvate transaminase: putative Aminotransferase (BRAD285_7126), BRAD285_1956, BRAD285_1957.
* Glycine => 5-Aminolevulinate. Succinyl-CoA + Glycine <=> 5-Aminolevulinate + CoA + CO2 (R00830, EC 2.3.1.37). Catalysed by 5-aminolevulinate synthase: hemA (BRAD285_5750), hemA (BRAD285_3726), hemA (BRAD285_6737).
* Glycine <=> L-Allothreonine. L-Allothreonine <=> Glycine + Acetaldehyde (R06171, EC 4.1.2.48). Catalysed by threonine aldolase: ltaA.
* L-Threonine => 2-Oxobutanoate. L-Threonine <=> 2-Oxobutanoate + Ammonia (R00996, EC 4.3.1.19). Catalysed by threonine dehydratase: BRAD285_1645, BRAD285_3765, tdcB.
* L-Serine <=> Hydroxypyruvate. L-Serine + Pyruvate <=> Hydroxypyruvate + L-Alanine (R00585, EC 2.6.1.51). Catalysed by alanine-glyoxylate transaminase / serine-glyoxylate transaminase / serine-pyruvate transaminase: putative Aminotransferase, BRAD285_1956, BRAD285_1957.
* L-Serine <=> Glycine. L-Serine + Glyoxylate <=> Hydroxypyruvate + Glycine (R00588, EC 2.6.1.45). Catalysed by alanine-glyoxylate transaminase / serine-glyoxylate transaminase / serine-pyruvate transaminase: putative Aminotransferase, BRAD285_1956, BRAD285_1957.
* L-Serine => Phosphatidylserine. CDP-diacylglycerol + L-Serine <=> CMP + Phosphatidylserine (R01800, EC 2.7.8.8). Catalysed by CDP-diacylglycerol---serine O-phosphatidyltransferase: pssA (BRAD285_4489).
* L-Serine => L-Tryptophan. L-Serine + Indoleglycerol phosphate <=> L-Tryptophan + D-Glyceraldehyde 3-phosphate + H2O (R02722, EC 4.2.1.20). Catalysed by tryptophan synthase alpha chain: trpA (BRAD285_7353); tryptophan synthase beta chain: trpB (BRAD285_7355).
* D-Glycerate <=> Hydroxypyruvate. D-Glycerate + NAD+ <=> Hydroxypyruvate + NADH + H+ (R01388, EC 1.1.1.81). Catalysed by glyoxylate/hydroxypyruvate reductase: ghrA (BRAD285_3925), BRAD285_0679, BRAD285_3195.
* D-Glycerate <=> Hydroxypyruvate. D-Glycerate + NADP+ <=> Hydroxypyruvate + NADPH + H+ (R01392, EC 1.1.1.79, 1.1.1.81). Catalysed by glyoxylate/hydroxypyruvate reductase: ghrA, BRAD285_0679, BRAD285_3195.
* D-Glycerate => 2-Phospho-D-glycerate. D-Glycerate + ATP <=> 2-Phospho-D-glycerate + ADP (R08572, EC 2.7.1.165). Catalysed by glycerate 2-kinase: Putative hydroxypyruvate reductase (BRAD285_0471).
* 2-Phospho-D-glycerate <=> 3-Phospho-D-glycerate (R01518, EC 5.4.2.11). Catalysed by 2,3-bisphosphoglycerate-dependent phosphoglycerate mutase: gpmA (BRAD285_7431).

The pathway described above: Glycine, serine and threonine metabolism - Bradyrhizobium sp. ORS 285
KEGG pathway bro00260
Class: Metabolism > Amino acid metabolism

Modules complete in this genome
* Serine biosynthesis, glycerate-3P => serine (M00020)
* Threonine biosynthesis, aspartate => homoserine => threonine (M00018)
* Glycine cleavage system (M00621)
